One subsystem of CA1 (SystemsBioinformatics/pub-data), a genome-scale metabolic model of Pseudomonas putida KT2440: 4 reactions and 4 genes.
The model file names no subsystems; reactions are grouped by the subsystem or pathway that their identifiers have in BiGG, VMH, KEGG or MetaCyc, so a group may be only a fragment of its pathway.

- NAD+ + R R 2 3 Butanediol ⇌ H+ + NADH + R Acetoin in the cytosol. R R  butanediol dehydrogenase (EC 1.1.1.4), encoded by PP_0552. BioCyc: META:RR-BUTANEDIOL-DEHYDROGENASE-RXN
BioPath Reaction: RXN00480
MetaNetX (MNX) Equation: MNXR5668
KEGG Reaction: R02946
RHEA: 24340;24341;24342;24343
UniPathway Reaction: UCR02946;UER00679
- NAD+ + R Acetoin → H+ + NADH + Diacetyl in the cytosol. Acetoin dehydrogenase (EC 1.1.1.303), encoded by PP_1852. RHEA: 22900;22901;22902;22903
BioCyc: META:RXN-11036
MetaNetX (MNX) Equation: MNXR9072
KEGG Reaction: R02855
- NADP+ + R Acetoin → H+ + NADPH + Diacetyl in the cytosol. Acetoin dehydrogenase, encoded by PP_1852. MetaNetX (MNX) Equation: MNXR15179
KEGG Reaction: R02856
- H2O + CO2 ⇌ H+ + Bicarbonate in the cytosol. HCO3 equilibration reaction (EC 4.2.1.1), encoded by PP_0101 or PP_3392 (can also be spontaneous). BioCyc: META:CARBODEHYDRAT-RXN;META:RXN0-5224
BioPath Reaction: RXN00996
MetaNetX (MNX) Equation: MNXR2856
RHEA: 10748;10749;10750;10751
KEGG Reaction: R00132;R10092

Subsystem: Butanoate metabolism